Scybalousia_sp900543675_corn_gapFilled_adapted (ParkinsonLab/Chicken_microbiome): LNT-DEGRADATION
Organism: an organism or community that the file does not name
7 reactions and 2 genes.
The model file names no subsystems; reactions are grouped by the subsystem or pathway that their identifiers have in BiGG, VMH, KEGG or MetaCyc, so a group may be only a fragment of its pathway.

1. ATP phosphohydrolase (disaccharide-importing) (rxn05598_c0), EC 3.6.3.18
   H2O [cytosol] + ATP [cytosol] + LACT [extracellular space] → Phosphate [cytosol] + H+ [cytosol] + ADP [cytosol] + LACT [cytosol]
   Genes: k141_497_8503_7559

2. ATP phosphohydrolase (disaccharide-importing) (rxn05608_c0), EC 7.5.2.1, 3.6.3.19
   H2O [cytosol] + ATP [cytosol] + Amylotriose [extracellular space] → Phosphate [cytosol] + H+ [cytosol] + ADP [cytosol] + Amylotriose [cytosol]
   Genes: k141_497_8488_7448

3. ATP phosphohydrolase (disaccharide-importing) (rxn10833_c0), EC 3.6.3.18
   H2O [cytosol] + ATP [cytosol] + Maltoheptaose [extracellular space] → Phosphate [cytosol] + H+ [cytosol] + ADP [cytosol] + Maltoheptaose [cytosol]
   Genes: k141_497_8488_7448

4. ATP phosphohydrolase (disaccharide-importing) (rxn10839_c0), EC 3.6.3.18
   H2O [cytosol] + ATP [cytosol] + TRHL [extracellular space] → Phosphate [cytosol] + H+ [cytosol] + ADP [cytosol] + TRHL [cytosol]
   Genes: k141_497_8503_7559

5. ATP phosphohydrolase (disaccharide-importing) (rxn18552_c0), EC 3.6.3.18
   H2O [cytosol] + ATP [cytosol] + Stachyose [extracellular space] → Phosphate [cytosol] + H+ [cytosol] + ADP [cytosol] + Stachyose [cytosol]
   Genes: k141_497_8488_7448

6. ATP phosphohydrolase (lbeta-lactose importing) (rxn90005_c0), EC 3.6.3.18, 7.5.2.2
   H2O [cytosol] + ATP [cytosol] + beta-Lactose [extracellular space] → Phosphate [cytosol] + H+ [cytosol] + ADP [cytosol] + beta-Lactose [cytosol]
   Genes: k141_497_8488_7448

7. Lacto-N-biose ABC transporter (rxn90009_c0), EC 3.6.3.18, 7.5.2.2
   H2O [cytosol] + ATP [cytosol] + Lacto-N-biose [extracellular space] → Phosphate [cytosol] + H+ [cytosol] + ADP [cytosol] + Lacto-N-biose [cytosol]
   Genes: k141_497_8488_7448

Genes: k141_497_8503_7559, k141_497_8488_7448